One subsystem of Gut microbiome atlas model msp_0752, a genome-scale metabolic model of Ruminococcus sp. CAG:624 & UBA6407 & UBA4697 (metagenomic species pangenome msp_0752): 14 reactions.
The model file names no subsystems; reactions are grouped by the subsystem or pathway that their identifiers have in BiGG, VMH, KEGG or MetaCyc, so a group may be only a fragment of its pathway.

reaction | equation | compartment | EC | gene rule | PMID
L-2-Aminoadipate:2-oxoglutarate aminotransferase | 2-Oxoglutarate + L-2-Aminoadipate <-> L-Glutamate + 2-Oxoadipate | cytosol | 2.6.1.39 | - | -
Acetyl-L,L-diaminopimelate aminotransferase | 2-Oxoglutarate + N-acetyl-LL-2,6-diaminopimelate <-> L-Glutamate + L-2-Acetamido-6-oxopimelate | cytosol | 2.6.1.- | - | -
N-Succinyl-L-2,6-diaminoheptanedioate:2-ocoglytarate | 2-Oxoglutarate + N-Succinyl-L-2,6-diaminopimelate <-> L-Glutamate + N-Succinyl-L-2-amino-6-oxopimelate | cytosol | 2.6.1.17 | - | -
Acetyl-CoA:L-2,3,4,5-tetrahydrodipicolinate N2-acetyltransferase | H2O + Acetyl-CoA + tetrahydrodipicolinate <-> CoA + L-2-Acetamido-6-oxopimelate | cytosol | 2.3.1.89 | - | -
N6-Acetyl-LL-2,6-diaminoheptanedioate amidohydrolase | H2O + N-acetyl-LL-2,6-diaminopimelate -> Acetate + LL-2,6-Diaminopimelate | cytosol | 3.5.1.47 | - | -
LL-2,6-Diaminoheptanedioate 2-epimerase | LL-2,6-Diaminopimelate <-> meso-2,6-Diaminopimelate | cytosol | 5.1.1.7 | - | -
meso-2,6-Diaminoheptanedioate carboxy-lyase | H+ + meso-2,6-Diaminopimelate -> CO2 + L-Lysine | cytosol | 4.1.1.20 | - | -
N6-(L-1,3-Dicarboxypropyl)-L-lysine:NAD+ oxidoreductase | NADH + 2-Oxoglutarate + L-Lysine + H+ -> H2O + NAD + Saccharopine | cytosol | 1.5.1.7 | - | -
meso-2,6-diaminoheptanedioate:NADP+ oxidoreductase (deaminating) | H2O + NADP + meso-2,6-Diaminopimelate <-> NADPH + NH3 + H+ + L-2-Amino-6-oxopimelate | cytosol | 1.4.1.16 | - | -
UDP-N-acetylmuramoyl-L-alanyl-D-glutamate:meso-2,6- | ATP + meso-2,6-Diaminopimelate + UDP-N-acetylmuramoyl-L-alanyl-D-glutamate -> ADP + Phosphate + H+ + UDP-N-acetylmuramoyl-L-alanyl-D-gamma-glutamyl-meso-2-6-diaminopimelate | cytosol | 6.3.2.13 | - | -
UDP-N-acetylmuramoyl-L-alanyl-D-glutamyl-meso-2,6- | ATP + Ala-Ala + UDP-N-acetylmuramoyl-L-alanyl-D-gamma-glutamyl-meso-2-6-diaminopimelate -> ADP + Phosphate + H+ + UDP-N-acetylmuramoyl-L-alanyl-D-glutamyl-6-carboxy-L-lysyl-D-alanyl- D-alanine | cytosol | 6.3.2.10, 6.3.2.15 | - | -
LL-2,6-diaminoheptanedioate:2-oxoglutarate aminotransferase | 2-Oxoglutarate + LL-2,6-Diaminopimelate -> H2O + L-Glutamate + H+ + tetrahydrodipicolinate | cytosol | 2.6.1.83 | - | -
2,3,4,5-Tetrahydrodipicolinate:NAD+ oxidoreductase | NAD + tetrahydrodipicolinate <-> NADH + H+ + Dihydrodipicolinate | cytosol | 1.3.1.26 | - | -
2,3,4,5-Tetrahydrodipicolinate:NADP+ oxidoreductase | NADP + tetrahydrodipicolinate <-> NADPH + H+ + Dihydrodipicolinate | cytosol | 1.3.1.26 | - | -

Subsystem: Lysine biosynthesis